2702.94 (emmamglass/bacterialvaginosis_interactions): Streptomycin biosynthesis
Organism: Gardnerella vaginalis
6 reactions and 10 genes.
The model file names no subsystems; reactions are grouped by the subsystem or pathway that their identifiers have in BiGG, VMH, KEGG or MetaCyc, so a group may be only a fragment of its pathway.
The model names genes by KEGG entries, such as sij:SCIP_0769. These are probably homologs, not this organism's own genes.

reaction | equation | compartment | EC | gene rule | PMID
rxn34232_c: Hexokinase | ATP + D-Glucose ⇌ ADP + H+ + D-glucose-6-phosphate | cytosol | 2.7.1.1, 2.7.1.2 | sij:SCIP_0769 or nmk:CHR53_03970 or ckl:CKL_1597 or sik:K710_0560 or sale:EPH95_00425 | -
rxn33715_c: Dttp:Alpha-D-Glucose-1-Phosphate Thymidylyltransferase | TTP + Glucose-1-phosphate ⇌ dTDPglucose + PPi | cytosol | 2.7.7.24 | gvg:HMPREF0421_20399 | -
rxn33182_c: Dtdp-Glucose 4,6-Dehydratase | dTDPglucose → H2O + dTDP-4-oxo-6-deoxy-D-glucose | cytosol | 4.2.1.46 | bgx:ESN35_01425 | -
rxn02000_c: dTDP-4-dehydro-6-deoxy-D-glucose 3,5-epimerase | dTDP-4-oxo-6-deoxy-D-glucose ⇌ dTDP-4-oxo-L-rhamnose | cytosol | 5.1.3.13 | mhos:CXR34_13810 | -
rxn38174_c: 1D-myo-inositol-3-phosphate lyase (isomerizing) | 6-O-phosphonato-alpha-D-glucopyranose → Inositol 3-phosphate | cytosol | 5.5.1.4 | bgx:ESN35_09850 | -
rxn28001_c: Myo-Inositol-1(Or 4)-Monophosphatase | Inositol 3-phosphate + H2O → Phosphate + L-Inositol | cytosol | 3.1.3.25 | bact:AB656_03530 | -